One subsystem of mcadre_results (LewisLabUCSD/iCHO3K), a genome-scale metabolic model of Homo sapiens: 19 reactions and 6 genes.

1. Beta oxidation of long chain fatty acid
   3 Coenzyme A + 3 H2O + 3 Nicotinamide adenine dinucleotide + nervonyl coenzyme A + 3 O2 -> 3 Acetyl-CoA + 3 Hydrogen peroxide + 3 H+ + 3 Nicotinamide adenine dinucleotide - reduced + Octadecenoyl-CoA (n-C18:1CoA)  (peroxisome)
   Genes: (HSD17B4 and ACAA1 and ACOX1) or (ACOX1 and ACAA1 and EHHADH) or (ACOX1 and HSD17B4 and ACAA1) or (ACAA1 and ACOX1 and EHHADH)

2. Beta oxidation of long chain fatty acid
   Coenzyme A + H2O + Nicotinamide adenine dinucleotide + O2 + tetracosatetraenoyl coenzyme A -> Acetyl-CoA + adrenyl coenzyme A + Hydrogen peroxide + H+ + Nicotinamide adenine dinucleotide - reduced  (peroxisome)
   Genes: (ACOX1 and HSD17B4 and ACAA1) or (ACOX1 and ACAA1 and EHHADH) or (ACAA1 and ACOX1 and EHHADH) or (HSD17B4 and ACAA1 and ACOX1)

3. Beta oxidation of long chain fatty acid
   adrenyl coenzyme A + Coenzyme A + H2O + Nicotinamide adenine dinucleotide + O2 -> Acetyl-CoA + C20:4-CoA + Hydrogen peroxide + H+ + Nicotinamide adenine dinucleotide - reduced  (peroxisome)
   Genes: (HSD17B4 and ACAA1 and ACOX1) or (ACOX1 and ACAA1 and EHHADH) or (ACAA1 and ACOX1 and EHHADH) or (ACOX1 and HSD17B4 and ACAA1)

4. Beta oxidation of long chain fatty acid
   Coenzyme A + H2O + Nicotinamide adenine dinucleotide + O2 + tetracosapentaenoyl coenzyme A, n-3 -> Acetyl-CoA + clupanodonyl CoA + Hydrogen peroxide + H+ + Nicotinamide adenine dinucleotide - reduced  (peroxisome)
   Genes: (HSD17B4 and ACAA1 and ACOX1) or (ACAA1 and ACOX1 and EHHADH) or (ACOX1 and ACAA1 and EHHADH) or (ACOX1 and HSD17B4 and ACAA1)

5. Beta oxidation of long chain fatty acid
   Coenzyme A + H2O + Nicotinamide adenine dinucleotide + O2 + tetracosapentaenoyl coenzyme A, n-6 -> Acetyl-CoA + docosa-4,7,10,13,16-pentaenoyl coenzyme A + Hydrogen peroxide + H+ + Nicotinamide adenine dinucleotide - reduced  (peroxisome)
   Genes: (HSD17B4 and ACAA1 and ACOX1) or (ACOX1 and HSD17B4 and ACAA1) or (ACAA1 and ACOX1 and EHHADH) or (ACOX1 and ACAA1 and EHHADH)

6. Beta oxidation of long chain fatty acid
   2 Coenzyme A + docosa-4,7,10,13,16-pentaenoyl coenzyme A + 2 H2O + 2 Nicotinamide adenine dinucleotide -> 2 Acetyl-CoA + 2 H+ + gamma-linolenoyl-CoA + 2 Nicotinamide adenine dinucleotide - reduced  (peroxisome)
   Genes: (HSD17B4 and ACAA1 and ACOX1) or (ACOX1 and ACAA1 and EHHADH) or (ACOX1 and HSD17B4 and ACAA1) or (ACAA1 and ACOX1 and EHHADH)

7. Beta oxidation of long chain fatty acid
   5 Coenzyme A + 5 H2O + gamma-linolenoyl-CoA + 5 Nicotinamide adenine dinucleotide + 2 O2 -> 5 Acetyl-CoA + 2 Hydrogen peroxide + 5 H+ + 5 Nicotinamide adenine dinucleotide - reduced + Octanoyl-CoA (n-C8:0CoA)  (peroxisome)
   Genes: (HSD17B4 and ACAA1 and ACOX1) or (ACAA1 and ACOX1 and EHHADH) or (ACOX1 and HSD17B4 and ACAA1) or (ACOX1 and ACAA1 and EHHADH)

8. Beta oxidation of long chain fatty acid
   Coenzyme A + docosa-4,7,10,13,16-pentaenoyl coenzyme A + H2O + Nicotinamide adenine dinucleotide + O2 -> Acetyl-CoA + Hydrogen peroxide + H+ + Nicotinamide adenine dinucleotide - reduced + timnodonyl coenzyme A  (peroxisome)
   Genes: (ACOX1 and HSD17B4 and ACAA1) or (ACAA1 and ACOX1 and EHHADH) or (ACOX1 and ACAA1 and EHHADH) or (HSD17B4 and ACAA1 and ACOX1)

9. Beta oxidation of long chain fatty acid
   Coenzyme A + H2O + Nicotinamide adenine dinucleotide + timnodonyl coenzyme A -> Acetyl-CoA + H+ + Nicotinamide adenine dinucleotide - reduced + stearidonyl coenzyme A  (peroxisome)
   Genes: (ACAA1 and ACOX1 and EHHADH) or (ACOX1 and HSD17B4 and ACAA1) or (ACOX1 and ACAA1 and EHHADH) or (HSD17B4 and ACAA1 and ACOX1)

10. Beta oxidation of long chain fatty acid
   5 Coenzyme A + 5 H2O + 5 Nicotinamide adenine dinucleotide + O2 + stearidonyl coenzyme A -> 5 Acetyl-CoA + Hydrogen peroxide + 5 H+ + 5 Nicotinamide adenine dinucleotide - reduced + Octanoyl-CoA (n-C8:0CoA)  (peroxisome)
   Genes: (ACOX1 and HSD17B4 and ACAA1) or (ACAA1 and ACOX1 and EHHADH) or (ACOX1 and ACAA1 and EHHADH) or (HSD17B4 and ACAA1 and ACOX1)

11. Beta oxidation of long chain fatty acid
   Coenzyme A + H2O + Nicotinamide adenine dinucleotide + O2 + tetracosahexaenoyl coenzyme A -> Acetyl-CoA + cervonyl coenzyme A + Hydrogen peroxide + H+ + Nicotinamide adenine dinucleotide - reduced  (peroxisome)
   Genes: (HSD17B4 and ACAA1 and ACOX1) or (ACOX1 and HSD17B4 and ACAA1) or (ACAA1 and ACOX1 and EHHADH) or (ACOX1 and ACAA1 and EHHADH)

12. Beta oxidation of long chain fatty acid
   cervonyl coenzyme A + Coenzyme A + H2O + Nicotinamide adenine dinucleotide -> Acetyl-CoA + H+ + Nicotinamide adenine dinucleotide - reduced + timnodonyl coenzyme A  (peroxisome)
   Genes: (HSD17B4 and ACAA1 and ACOX1) or (ACOX1 and HSD17B4 and ACAA1) or (ACAA1 and ACOX1 and EHHADH) or (ACOX1 and ACAA1 and EHHADH)

13. Beta oxidation of long chain fatty acid
   Coenzyme A + H2O + Hexacosanoyl-CoA (n-C26:0CoA) + Nicotinamide adenine dinucleotide + O2 -> Acetyl-CoA + Hydrogen peroxide + H+ + lignocericyl coenzyme A + Nicotinamide adenine dinucleotide - reduced  (peroxisome)
   Genes: (HSD17B4 and ACAA1 and ACOX1) or (ACOX1 and ACAA1 and EHHADH) or (ACOX1 and HSD17B4 and ACAA1) or (ACAA1 and ACOX1 and EHHADH)

14. Beta oxidation of long chain fatty acid
   2 Coenzyme A + 2 H2O + lignocericyl coenzyme A + 2 Nicotinamide adenine dinucleotide + 2 O2 -> 2 Acetyl-CoA + arachidyl coenzyme A + 2 Hydrogen peroxide + 2 H+ + 2 Nicotinamide adenine dinucleotide - reduced  (peroxisome)
   Genes: (ACOX1 and HSD17B4 and ACAA1) or (ACAA1 and ACOX1 and EHHADH) or (ACOX1 and ACAA1 and EHHADH) or (HSD17B4 and ACAA1 and ACOX1)

15. Beta oxidation of long chain fatty acid
   arachidyl coenzyme A + Coenzyme A + H2O + Nicotinamide adenine dinucleotide + O2 -> Acetyl-CoA + Hydrogen peroxide + H+ + Nicotinamide adenine dinucleotide - reduced + Stearoyl-CoA (n-C18:0CoA)  (peroxisome)
   Genes: (HSD17B4 and ACAA1 and ACOX1) or (ACOX1 and ACAA1 and EHHADH) or (ACOX1 and HSD17B4 and ACAA1) or (ACAA1 and ACOX1 and EHHADH)

16. Beta oxidation of long chain fatty acid
   Coenzyme A + H2O + Nicotinamide adenine dinucleotide + O2 + Stearoyl-CoA (n-C18:0CoA) -> Acetyl-CoA + Hydrogen peroxide + H+ + Nicotinamide adenine dinucleotide - reduced + Palmitoyl-CoA (n-C16:0CoA)  (peroxisome)
   Genes: (ACOX1 and HSD17B4 and ACAA1) or (ACOX1 and ACAA1 and EHHADH) or (ACAA1 and ACOX1 and EHHADH) or (HSD17B4 and ACAA1 and ACOX1)

17. Beta oxidation of long chain fatty acid
   4 Coenzyme A + 4 H2O + 4 Nicotinamide adenine dinucleotide + 4 O2 + Palmitoyl-CoA (n-C16:0CoA) -> 4 Acetyl-CoA + 4 Hydrogen peroxide + 4 H+ + 4 Nicotinamide adenine dinucleotide - reduced + Octanoyl-CoA (n-C8:0CoA)  (peroxisome)
   Genes: (ACOX1 and HSD17B4 and ACAA1) or (ACOX1 and ACAA1 and EHHADH) or (ACAA1 and ACOX1 and EHHADH) or (HSD17B4 and ACAA1 and ACOX1)

18. peroxisomal lumped long chain fatty acid oxidation
   3 Coenzyme A + 3 H2O + 3 Nicotinamide adenine dinucleotide + 2 O2 + pristanoyl coa -> Acetyl-CoA + 4,8 dimethylnonanoyl-CoA + 2 Hydrogen peroxide + 3 H+ + 3 Nicotinamide adenine dinucleotide - reduced + 2 Propanoyl-CoA  (peroxisome)
   Genes: HSD17B4 and ACOX3 and ACAA1 and EHHADH

19. Phytanoyl-CoA dioxygenase, peroxisomal, EC 1.14.11.18
   2-Oxoglutarate + O2 + phytanyl coa -> CO2 + 2-Hydroxyphytanoyl-CoA + Succinate  (peroxisome)
   Genes: PHYH

Genes: ACOX1, HSD17B4, ACAA1, EHHADH, ACOX3, PHYH

Subsystem: Fatty acid oxidation, peroxisome